Model Exported from COBRA Toolbox (emilpaulitz/PCM): MetaCyc:S-adenosyl-L-methionine salvage II
Organism: an organism or community that the file does not name
3 reactions and 1 gene.

1. S-adenosyl-L-homocysteine hydrolase (R00192), EC 3.13.2.1
   H2O, water + Adenosylhomocysteine + 0.447034 prot_standard -> Adenosine + Homocysteine  (chloroplast)
   Note: Evidence and GPR from Uniprot or BRENDA

2. 5-Methyltetrahydropteroyltri-L-glutamate:L-homocysteine S-methyltransferase (R04405), EC 2.1.1.14
   5-Methyltetrahydropteroyltri-L-glutamate + Homocysteine + 35.1491 prot_G01229 -> L-Methionine + Tetrahydropteroyltri-L-glutamate  (chloroplast)
   Genes: ATTanz_1_5G28380

3. ATP:L-methionine S-adenosyltransferase (R00177), EC 2.5.1.6
   H2O, water + Adenosine 5-triphosphate + L-Methionine + 0.447034 prot_standard -> Orthophosphate + Diphosphate, Pyrophosphate + S-Adenosylmethionine  (chloroplast)
   Note: Evidence and GPR from Uniprot or BRENDA